87541.3 (emmamglass/ProbioticsAndWomensHealth): Pyrimidine metabolism
Organism: Aerococcus christensenii
31 reactions and 35 genes.
The model file names no subsystems; reactions are grouped by the subsystem or pathway that their identifiers have in BiGG, VMH, KEGG or MetaCyc, so a group may be only a fragment of its pathway.
The model names genes by KEGG entries, such as acg:AWM71_05435. These are probably homologs, not this organism's own genes.

1. ODCase, EC 4.1.1.23
   Orotidylic acid + H+ -> UMP + CO2  (cytosol)
   Genes: acg:AWM71_05435

2. Ump Kinase, EC 2.7.4.14, 2.7.4.22, 2.7.4.4
   ATP + H+ + UMP <-> ADP + UDP  (cytosol)
   Genes: acg:AWM71_06970 or acg:AWM71_01385

3. Rxnqt-4150, EC 3.1.3.5
   H2O + UMP -> Uridine + Phosphate  (cytosol)
   Genes: bana:BARAN1_0251

4. Uridine:Phosphate Alpha-D-Ribosyltransferase, EC 2.4.2.2, 2.4.2.3
   Phosphate + Uridine <-> Uracil + Ribose 1-phosphate  (cytosol)
   Genes: pbf:CFX0092_A2771

5. UMP diphosphorylase, EC 2.4.2.9
   Uracil + PRPP -> PPi + H+ + UMP  (cytosol)
   Genes: acg:AWM71_05515 or acg:AWM71_01795

6. deoxyuridine:orthophosphate 2-deoxy-D-ribosyltransferase, EC 2.4.2.1, 2.4.2.23, 2.4.2.3
   Phosphate + Deoxyuridine <-> deoxyribose-1-phosphate + Uracil  (cytosol)
   Genes: pbf:CFX0092_A2771

7. CARBPSYN-RXN, EC 6.3.5.5
   L-Glutamine + H2CO3 + H2O + 2 ATP -> Carbamoylphosphate + 2 ADP + Phosphate + L-Glutamate + 2 H+  (cytosol)
   Genes: haxi:HAALTHF_04080n or acg:AWM71_03455 or acg:AWM71_03450

8. ASPCARBTRANS-RXN, EC 2.1.3.2
   L-Aspartate + Carbamoylphosphate -> Phosphate + H+ + N-Carbamoyl-L-aspartate  (cytosol)
   Genes: acg:AWM71_06420

9. Dihydroorotase, EC 3.5.2.3
   N-Carbamoyl-L-aspartate + H+ <-> S-Dihydroorotate + H2O  (cytosol)
   Genes: scar:DWB96_08395 or acg:AWM71_06425

10. Dihydroorotate Dehydrogenase (Ambiguous), EC 1.3.3.1, 1.3.98.1
   O2 + S-Dihydroorotate -> Orotate + H2O2  (cytosol)
   Genes: acg:AWM71_06430

11. (S)-Dihydroorotate:Nad+ Oxidoreductase, EC 1.3.1.14, 1.3.3.2
   NAD + S-Dihydroorotate <-> NADH + H+ + Orotate  (cytosol)
   Genes: metc:MTCT_1105

12. OPRT, EC 2.4.2.10
   PPi + H+ + Orotidylic acid <-> PRPP + Orotate  (cytosol)
   Genes: acg:AWM71_05440

13. CTP synthase, EC 6.3.4.2
   H2O + ATP + L-Glutamine + UTP -> ADP + Phosphate + L-Glutamate + CTP + 2 H+  (cytosol)
   Genes: acg:AWM71_03355

14. Utp:Ammonia Ligase (Adp-Forming), EC 6.3.4.2
   ATP + NH3 + UTP -> ADP + Phosphate + CTP + 2 H+  (cytosol)
   Genes: acg:AWM71_03355

15. Dutp Pyrophosphatase, EC 3.6.1.19, 3.6.1.23
   dUTP + H2O -> PPi + 2 H+ + dUMP  (cytosol)
   Genes: ntr:B0W44_04475 or acg:AWM71_02960 or acg:AWM71_05960

16. ATP:deoxyuridine 5'-phosphotransferase, EC 2.7.1.21
   Deoxyuridine + ATP <-> dUMP + ADP + H+  (cytosol)
   Genes: acg:AWM71_05495

17. 5,10-Methylenetetrahydrofolate:dUMP C-methyltransferase, EC 2.1.1.45
   5-10-Methylenetetrahydrofolate + dUMP -> Dihydrofolate + dTMP  (cytosol)
   Genes: acg:AWM71_07225

18. ATP:thymidine 5'-phosphotransferase, EC 2.7.1.21
   Thymidine + ATP <-> dTMP + ADP + H+  (cytosol)
   Genes: acg:AWM71_05495

19. 5'-nucleotidase (dTMP), EC 3.1.3.35, 3.1.3.5
   H2O + dTMP -> Phosphate + Thymidine  (cytosol)
   Genes: bana:BARAN1_0251

20. Thymidylate Kinase, EC 2.7.4.12, 2.7.4.13, 2.7.4.9
   ATP + H+ + dTMP <-> dTDP + ADP  (cytosol)
   Genes: acg:AWM71_04195

21. 5'-Nucleotidase (Dump), EC 3.1.3.5
   H2O + dUMP -> Phosphate + Deoxyuridine  (cytosol)
   Genes: bana:BARAN1_0251

22. Dcmp Aminohydrolase, EC 3.5.4.12
   H2O + H+ + dCMP <-> NH3 + dUMP  (cytosol)
   Genes: acg:AWM71_07590

23. ATP:dUMP phosphotransferase, EC 2.7.4.4, 2.7.4.9
   ATP + H+ + dUMP <-> ADP + dUDP  (cytosol)
   Genes: acg:AWM71_04195

24. 2'-Deoxyuridine 5'-diphosphate:oxidized-thioredoxin, EC 1.17.4.1
   UDP + trdrd <-> dUDP + H2O + trdox  (cytosol)
   Genes: acg:AWM71_02290 or pzi:CWO85_01355 or vhl:BME96_09130 or aur:HMPREF9243_0415 or acg:AWM71_02300 or aun:AWM73_07440

25. Thioredoxin Reductase (Nadph), EC 1.6.4.5, 1.8.1.9
   trdox + NADPH + H+ <-> trdrd + NADP  (cytosol)
   Genes: acg:AWM71_02585 or dmt:DESME_05520 or myn:MyAD_13165 or rbt:NOVO_01650 or acg:AWM71_03505

26. 2'-Deoxycytidine diphosphate:oxidized-thioredoxin 2'-oxidoreductase, EC 1.17.4.1
   CDP + trdrd <-> dCDP + H2O + trdox  (cytosol)
   Genes: acg:AWM71_02290 or pzi:CWO85_01355 or vhl:BME96_09130 or aur:HMPREF9243_0415 or acg:AWM71_02300 or aun:AWM73_07440

27. Cytidylate Kinase, EC 2.7.4.14, 2.7.4.25
   ATP + H+ + dCMP <-> ADP + dCDP  (cytosol)
   Genes: acg:AWM71_01385

28. Atp:Dcdp Phosphotransferase, EC 2.7.4.6
   ATP + dCDP <-> ADP + dCTP  (cytosol)

29. 5'-Nucleotidase (Dcmp), EC 3.1.3.-, 3.1.3.5
   dCMP + H2O -> Deoxycytidine + Phosphate  (cytosol)
   Genes: bana:BARAN1_0251

30. Cytidine-5'-Monophosphate Phosphohydrolase, EC 3.1.3.5, 3.1.3.91
   H2O + CMP -> Cytidine + Phosphate  (cytosol)
   Genes: bana:BARAN1_0251

31. Cytidylate Kinase, EC 2.7.4.14, 2.7.4.25
   ATP + CMP + H+ <-> ADP + CDP  (cytosol)
   Genes: acg:AWM71_01385